Glycolysis / Gluconeogenesis in an organism that the file does not name
Subsystem of Published model iBsu1103, a genome-scale metabolic model of an organism that the file does not name. It holds 20 reactions and 30 genes.
The model file names no subsystems; reactions are grouped by the subsystem or pathway that their identifiers have in BiGG, VMH, KEGG or MetaCyc, so a group may be only a fragment of its pathway.

reaction | equation | compartment | EC | gene rule | PMID
rxn00459: 2-Phospho-D-glycerate hydro-lyase | 2-Phospho-D-glycerate <=> H2O + Phosphoenolpyruvate | cytosol | 4.2.1.11 | peg.3396 [peg_DOT_3396] | -
rxn00148: ATP:pyruvate O2-phosphotransferase | ATP + Pyruvate <=> ADP + Phosphoenolpyruvate | cytosol | 2.7.1.40 | peg.2921 [peg_DOT_2921] | -
rxn03481: Arbutin 6-phosphate glucohydrolase | H2O + Arbutin-6P <=> Quinol + beta-D-Glucose 6-phosphate | cytosol | 3.2.1.86 | peg.3861 [peg_DOT_3861] or peg.4017 [peg_DOT_4017] | -
rxn03482: Salicin 6-phosphate glucohydrolase | H2O + Salicin-6P <=> beta-D-Glucose 6-phosphate + Saligenin | cytosol | 3.2.1.86 | peg.3861 [peg_DOT_3861] or peg.4017 [peg_DOT_4017] | -
rxn02380: beta-D-Glucose 6-phosphate ketol-isomerase | beta-D-Glucose 6-phosphate <=> D-fructose-6-phosphate | cytosol | 5.3.1.9 | peg.3138 [peg_DOT_3138] | -
rxn01977: alpha-D-Glucose 6-phosphate ketol-isomerase | beta-D-Glucose 6-phosphate => D-glucose-6-phosphate | cytosol | 5.1.3.15, 5.3.1.9 | peg.3138 [peg_DOT_3138] | -
rxn00704: alpha-D-Glucose 1-phosphate 1,6-phosphomutase | Glucose-1-phosphate <=> D-glucose-6-phosphate | cytosol | 5.4.2.2, 5.4.2.5 | peg.177 [peg_DOT_177] | -
rxn00543: Ethanol:NAD+ oxidoreductase | NAD + Ethanol <=> NADH + H+ + Acetaldehyde | cytosol | 1.1.1.1, 1.1.1.71 | peg.2704 [peg_DOT_2704] or peg.1847 [peg_DOT_1847] or peg.1032 [peg_DOT_1032] | -
rxn00506: Acetaldehyde:NAD+ oxidoreductase | H2O + NAD + Acetaldehyde <=> NADH + Acetate + 2 H+ | cytosol | 1.2.1.3, 1.2.1.5 | peg.735 [peg_DOT_735] or peg.3801 [peg_DOT_3801] or peg.1936 [peg_DOT_1936] or peg.3888 [peg_DOT_3888] or peg.3991 [peg_DOT_3991] | -
rxn00175: Acetate:CoA ligase (AMP-forming) | ATP + CoA + Acetate + H+ => PPi + AMP + Acetyl-CoA | cytosol | 6.2.1.1 | peg.2959 [peg_DOT_2959] or peg.2971 [peg_DOT_2971] | -
rxn01871: acetyl-CoA:enzyme N6-(dihydrolipoyl)lysine S-acetyltransferase | Acetyl-CoA + Dihydrolipoamide <=> CoA + S-Acetyldihydrolipoamide | cytosol | 2.3.1.12 | peg.1462 [peg_DOT_1462] | -
rxn02342: 2-(alpha-Hydroxyethyl)thiamine diphosphate:lipoamide | Lipoamide + 2-Hydroxyethyl-ThPP <=> TPP + S-Acetyldihydrolipoamide | cytosol | 1.2.4.1 | peg.1460 [peg_DOT_1460] and peg.1461 [peg_DOT_1461] | -
rxn00011: pyruvate:thiamin diphosphate acetaldehydetransferase | Pyruvate + TPP + H+ => CO2 + 2-Hydroxyethyl-ThPP | cytosol | 1.2.4.1, 2.2.1.6, 4.1.1.1 | (peg.1460 [peg_DOT_1460] and peg.1461 [peg_DOT_1461]) or (peg.2833 [peg_DOT_2833] and peg.2834 [peg_DOT_2834]) or peg.3608 [peg_DOT_3608] | -
rxn01106: 2-Phospho-D-glycerate 2,3-phosphomutase | 2-Phospho-D-glycerate <=> 3-Phosphoglycerate | cytosol | 5.4.2.1, 5.4.2.11, 5.4.2.12 | peg.3397 [peg_DOT_3397] | -
rxn01100: ATP:3-phospho-D-glycerate 1-phosphotransferase | ATP + H+ + 3-Phosphoglycerate <=> ADP + 1,3-Bisphospho-D-glycerate | cytosol | 2.7.2.3 | peg.3399 [peg_DOT_3399] | -
rxn00781: D-Glyceraldehyde-3-phosphate:NAD+ oxidoreductase(phosphorylating) | NAD + Phosphate + Glyceraldehyde3-phosphate <=> NADH + 1,3-Bisphospho-D-glycerate | cytosol | 1.2.1.12, 1.2.1.59 | peg.3400 [peg_DOT_3400] | -
rxn00782: D-Glyceraldehyde-3-phosphate:NADP+ oxidoreductase(phosphorylating) | NADPH + 1,3-Bisphospho-D-glycerate => NADP + Phosphate + Glyceraldehyde3-phosphate | cytosol | 1.2.1.13, 1.2.1.59 | peg.2905 [peg_DOT_2905] | -
rxn00747: D-Glyceraldehyde-3-phosphate ketol-isomerase | Glyceraldehyde3-phosphate <=> Glycerone-phosphate | cytosol | 5.3.1.1 | peg.3398 [peg_DOT_3398] or peg.3974 [peg_DOT_3974] | -
rxn00499: (S)-Lactate:NAD+ oxidoreductase | NAD + L-Lactate <=> NADH + Pyruvate + H+ | cytosol | 1.1.1.27 | peg.306 [peg_DOT_306] | -
rxn00247: ATP:oxaloacetate carboxy-lyase (transphosphorylating) | ATP + Oxaloacetate + H+ => ADP + CO2 + Phosphoenolpyruvate | cytosol | 4.1.1.49 | peg.3059 [peg_DOT_3059] | -

Genes: peg.1460, peg.1461, peg.2833, peg.2834, peg.3608, peg.3400, peg.3396, peg.2959, peg.2971, peg.3861, peg.4017, peg.177, peg.2704, peg.1847, peg.1032, peg.1462, peg.3397, peg.735, peg.3801, peg.1936, peg.3888, peg.3991, peg.3138, peg.2921, peg.2905, peg.306, peg.3059, peg.3399, peg.3398, peg.3974